# Nucleotide metabolism - Cutibacterium acnes C1
KEGG pathway pacc01232
Organism: Cutibacterium acnes C1 (Prokaryotes > Bacteria > Actinomycetota > Cutibacterium)
Derived from the reference map by orthology, which does not show that the pathway is active here.
Class: Pathway map

Deoxyribonucleotide biosynthesis, ADP/GDP/CDP/UDP => dATP/dGTP/dCTP/dUTP (module M00053, complete in this genome):
(1) ADP => dADP. dADP + Thioredoxin disulfide + H2O <=> Thioredoxin + ADP (R02017, EC 1.17.4.1). Catalysed by ribonucleoside-diphosphate reductase alpha chain: PAC1_05385, PAC1_10775; ribonucleoside-diphosphate reductase beta chain: nrdF (PAC1_10780).
(2) dADP <=> dATP. ATP + dADP <=> ADP + dATP (R01137, EC 2.7.4.6). Catalysed by nucleoside-diphosphate kinase: ndk (PAC1_04405).
(3) New starting compound: GDP => dGDP. dGDP + Thioredoxin disulfide + H2O <=> GDP + Thioredoxin (R02019, EC 1.17.4.1). Catalysed by ribonucleoside-diphosphate reductase alpha chain: PAC1_05385, PAC1_10775; ribonucleoside-diphosphate reductase beta chain: nrdF.
(4) dGDP <=> dGTP. ATP + dGDP <=> ADP + dGTP (R01857, EC 2.7.4.6). Catalysed by nucleoside-diphosphate kinase: ndk.
(5) New starting compound: CDP => dCDP. dCDP + Thioredoxin disulfide + H2O <=> Thioredoxin + CDP (R02024, EC 1.17.4.1). Catalysed by ribonucleoside-diphosphate reductase alpha chain: PAC1_05385, PAC1_10775; ribonucleoside-diphosphate reductase beta chain: nrdF.
(6) dCDP <=> dCTP. ATP + dCDP <=> ADP + dCTP (R02326, EC 2.7.4.6). Catalysed by nucleoside-diphosphate kinase: ndk.
(7) New starting compound: UDP <=> dUDP. dUDP + Thioredoxin disulfide + H2O <=> Thioredoxin + UDP (R02018, EC 1.17.4.1). Catalysed by ribonucleoside-diphosphate reductase alpha chain: PAC1_05385, PAC1_10775; ribonucleoside-diphosphate reductase beta chain: nrdF.
(8) dUDP <=> dUTP. ATP + dUDP <=> ADP + dUTP (R02331, EC 2.7.4.6). Catalysed by nucleoside-diphosphate kinase: ndk.

Pyrimidine deoxyribonucleotide biosynthesis, UDP => dTTP (module M00938, complete in this genome):
(1) UDP <=> dUDP. Reaction R02018 (PAC1_05385, PAC1_10775, nrdF), as in step 7 of module M00053.
(2) dUDP <=> dUTP. Reaction R02331 (ndk), as in step 8 of module M00053.
(3) dUTP => dUMP. dUTP + H2O <=> dUMP + Diphosphate (R02100, EC 3.6.1.23). Catalysed by dUTP diphosphatase: dut (PAC1_05530).
(4) dUMP => dTMP. dUMP + 5,10-Methylenetetrahydrofolate <=> Dihydrofolate + dTMP (R02101, EC 2.1.1.45). Catalysed by thymidylate synthase: PAC1_08600.
(5) dTMP => dTDP. ATP + dTMP <=> ADP + dTDP (R02094, EC 2.7.4.9). Catalysed by dTMP kinase: PAC1_01305.
(6) dTDP <=> dTTP. ATP + dTDP <=> ADP + dTTP (R02093, EC 2.7.4.6). Catalysed by nucleoside-diphosphate kinase: ndk.

Guanine ribonucleotide biosynthesis, IMP => GDP,GTP (module M00050, complete in this genome):
(1) IMP => Xanthosine 5'-phosphate. IMP + NAD+ + H2O <=> Xanthosine 5'-phosphate + NADH + H+ (R01130, EC 1.1.1.205). Catalysed by IMP dehydrogenase: PAC1_09085, PAC1_09090.
(2) Xanthosine 5'-phosphate => GMP. ATP + Xanthosine 5'-phosphate + Ammonia <=> AMP + Diphosphate + GMP (R01230, EC 6.3.5.2). Catalysed by GMP synthase (glutamine-hydrolysing): PAC1_09070. Alternatively: ATP + Xanthosine 5'-phosphate + L-Glutamine + H2O <=> AMP + Diphosphate + GMP + L-Glutamate (R01231, EC 6.3.5.2). Catalysed by GMP synthase (glutamine-hydrolysing): PAC1_09070.
(3) GMP <=> GDP. ATP + GMP <=> ADP + GDP (R00332, EC 2.7.4.8). Catalysed by guanylate kinase: PAC1_06220.
(4) GDP <=> GTP. ATP + GDP <=> ADP + GTP (R00330, EC 2.7.4.6). Catalysed by nucleoside-diphosphate kinase: ndk.

Pyrimidine ribonucleotide biosynthesis, UMP => UDP/UTP,CDP/CTP (module M00052, complete in this genome):
(1) UMP <=> UDP. ATP + UMP <=> ADP + UDP (R00158, EC 2.7.4.22). Catalysed by uridylate kinase: pyrH (PAC1_07995).
(2) UDP <=> UTP. ATP + UDP <=> ADP + UTP (R00156, EC 2.7.4.6). Catalysed by nucleoside-diphosphate kinase: ndk.
(3) UTP => CTP. ATP + UTP + Ammonia <=> ADP + Orthophosphate + CTP (R00571, EC 6.3.4.2). Catalysed by CTP synthase: pyrG (PAC1_07300). Alternatively: ATP + UTP + L-Glutamine + H2O <=> ADP + Orthophosphate + CTP + L-Glutamate (R00573, EC 6.3.4.2). Catalysed by CTP synthase: pyrG.
(4) CTP <=> CDP. ATP + CDP <=> ADP + CTP (R00570, EC 2.7.4.6). Catalysed by nucleoside-diphosphate kinase: ndk.

Adenine ribonucleotide biosynthesis, IMP => ADP,ATP (module M00049, complete in this genome):
(1) IMP => N6-(1,2-Dicarboxyethyl)-AMP. GTP + IMP + L-Aspartate <=> GDP + Orthophosphate + N6-(1,2-Dicarboxyethyl)-AMP (R01135, EC 6.3.4.4). Catalysed by adenylosuccinate synthase: PAC1_10185.
(2) N6-(1,2-Dicarboxyethyl)-AMP => AMP. N6-(1,2-Dicarboxyethyl)-AMP <=> Fumarate + AMP (R01083, EC 4.3.2.2). Catalysed by adenylosuccinate lyase: PAC1_10175.
(3) AMP <=> ADP. ATP + AMP <=> 2 ADP (R00127, EC 2.7.4.3). Catalysed by adenylate kinase: PAC1_09400.
(4) ADP <=> ATP. ATP + NDP <=> ADP + Nucleoside triphosphate (R00331, EC 2.7.4.6). Catalysed by nucleoside-diphosphate kinase: ndk.

Adenine ribonucleotide degradation, AMP => Urate (module M00958, partly present):
(1) AMP => IMP. Reaction R00181. No gene is listed for this step.
(2) IMP => Inosine. IMP + H2O <=> Inosine + Orthophosphate (R01126, EC 3.1.3.5). Catalysed by 5'-nucleotidase: PAC1_10615; 5'-nucleotidase: PAC1_09995.
(3) From the substrate of step 1: AMP => Adenosine. AMP + H2O <=> Adenosine + Orthophosphate (R00183, EC 3.1.3.5). Catalysed by 5'-nucleotidase: PAC1_10615; 5'-nucleotidase: PAC1_09995.
(4) Adenosine => Inosine. Adenosine + H2O <=> Inosine + Ammonia (R01560, EC 3.5.4.4). Catalysed by adenosine deaminase: PAC1_11595; purine-nucleoside/S-methyl-5'-thioadenosine phosphorylase / adenosine deaminase: PAC1_04110.
(5) Inosine <=> Hypoxanthine. Inosine + Orthophosphate <=> Hypoxanthine + alpha-D-Ribose 1-phosphate (R01863, EC 2.4.2.1). Catalysed by purine-nucleoside phosphorylase: PAC1_08860; purine-nucleoside/S-methyl-5'-thioadenosine phosphorylase / adenosine deaminase: PAC1_04110.
(6) Hypoxanthine => Xanthine. Reaction R01768 or R01769. No gene is listed for this step.
(7) Xanthine => Urate. Reaction R02103 or R02107. No gene is listed for this step.

Guanine ribonucleotide degradation, GMP => Urate (module M00959, partly present):
(1) GMP => Guanosine. GMP + H2O <=> Guanosine + Orthophosphate (R01227, EC 3.1.3.5). Catalysed by 5'-nucleotidase: PAC1_10615; 5'-nucleotidase: PAC1_09995.
(2) Guanosine <=> Guanine. Guanosine + Orthophosphate <=> Guanine + alpha-D-Ribose 1-phosphate (R02147, EC 2.4.2.1). Catalysed by purine-nucleoside phosphorylase: PAC1_08860; purine-nucleoside/S-methyl-5'-thioadenosine phosphorylase / adenosine deaminase: PAC1_04110.
(3) Guanine => Xanthine. Reaction R01676. No gene is listed for this step.
(4) Xanthine => Urate. Reaction R02103 or R02107. No gene is listed for this step.

Further reactions:
* Adenine <=> AMP. AMP + Diphosphate <=> Adenine + 5-Phospho-alpha-D-ribose 1-diphosphate (R00190, EC 2.4.2.7). Catalysed by adenine phosphoribosyltransferase: PAC1_06085.
* Hypoxanthine => IMP. IMP + Diphosphate <=> Hypoxanthine + 5-Phospho-alpha-D-ribose 1-diphosphate (R01132, EC 2.4.2.8). Catalysed by hypoxanthine phosphoribosyltransferase: PAC1_01380.
* GMP => IMP. IMP + Ammonia + NADP+ <=> GMP + NADPH + H+ (R01134, EC 1.7.1.7). Catalysed by GMP reductase: PAC1_03680.
* dGTP => Deoxyguanosine. dGTP + H2O <=> Deoxyguanosine + Triphosphate (R01856, EC 3.1.5.1). Catalysed by dGTPase: PAC1_05035.
* dGMP => Deoxyguanosine. dGMP + H2O <=> Deoxyguanosine + Orthophosphate (R01968, EC 3.1.3.5). Catalysed by 5'-nucleotidase: PAC1_10615; 5'-nucleotidase: PAC1_09995.
* Deoxyguanosine <=> Guanine. Deoxyguanosine + Orthophosphate <=> Guanine + 2-Deoxy-D-ribose 1-phosphate (R01969, EC 2.4.2.1). Catalysed by purine-nucleoside phosphorylase: PAC1_08860.
* Guanine => GMP. GMP + Diphosphate <=> Guanine + 5-Phospho-alpha-D-ribose 1-diphosphate (R01229, EC 2.4.2.8). Catalysed by hypoxanthine phosphoribosyltransferase: PAC1_01380.
* dGMP <=> dGDP. ATP + dGMP <=> ADP + dGDP (R02090, EC 2.7.4.8). Catalysed by guanylate kinase: PAC1_06220.
* Uracil => UMP. UMP + Diphosphate <=> Uracil + 5-Phospho-alpha-D-ribose 1-diphosphate (R00966, EC 2.4.2.9). Catalysed by uracil phosphoribosyltransferase: upp (PAC1_11115); pyrimidine operon attenuation protein / uracil phosphoribosyltransferase: PAC1_05235.
* UMP => Uridine. UMP + H2O <=> Uridine + Orthophosphate (R00963, EC 3.1.3.5). Catalysed by 5'-nucleotidase: PAC1_10615; 5'-nucleotidase: PAC1_09995.
* CMP => Cytidine. CMP + H2O <=> Cytidine + Orthophosphate (R00511, EC 3.1.3.5). Catalysed by 5'-nucleotidase: PAC1_10615; 5'-nucleotidase: PAC1_09995.
* CMP <=> CDP. ATP + CMP <=> ADP + CDP (R00512, EC 2.7.4.25). Catalysed by CMP/dCMP kinase: PAC1_06315.
* Cytidine => Uridine. Cytidine + H2O <=> Uridine + Ammonia (R01878, EC 3.5.4.5). Catalysed by cytidine deaminase: PAC1_08900.
* dCMP => dUMP. dCMP + H2O <=> dUMP + Ammonia (R01663, EC 3.5.4.12). Catalysed by dCMP deaminase: PAC1_09975.
* dUMP => dUDP. ATP + dUMP <=> ADP + dUDP (R02098, EC 2.7.4.9). Catalysed by dTMP kinase: PAC1_01305.
* dUMP => Deoxyuridine. dUMP + H2O <=> Deoxyuridine + Orthophosphate (R02102, EC 3.1.3.5). Catalysed by 5'-nucleotidase: PAC1_10615; 5'-nucleotidase: PAC1_09995.
* Deoxyuridine => dUMP. ATP + Deoxyuridine <=> ADP + dUMP (R02099, EC 2.7.1.21). Catalysed by thymidine kinase: PAC1_05505.
* dCMP => Deoxycytidine. dCMP + H2O <=> Deoxycytidine + Orthophosphate (R01664, EC 3.1.3.5). Catalysed by 5'-nucleotidase: PAC1_10615; 5'-nucleotidase: PAC1_09995.
* dCMP <=> dCDP. ATP + dCMP <=> ADP + dCDP (R01665, EC 2.7.4.25). Catalysed by CMP/dCMP kinase: PAC1_06315.
* Deoxycytidine => Deoxyuridine. Deoxycytidine + H2O <=> Deoxyuridine + Ammonia (R02485, EC 3.5.4.5). Catalysed by cytidine deaminase: PAC1_08900.
* dTMP => Thymidine. dTMP + H2O <=> Thymidine + Orthophosphate (R01569, EC 3.1.3.5). Catalysed by 5'-nucleotidase: PAC1_10615; 5'-nucleotidase: PAC1_09995.
* Thymidine => dTMP. ATP + Thymidine <=> ADP + dTMP (R01567, EC 2.7.1.21). Catalysed by thymidine kinase: PAC1_05505.
* Thymidine <=> Thymine. Thymidine + Orthophosphate <=> Thymine + 2-Deoxy-D-ribose 1-phosphate (R01570, EC 2.4.2.4). Catalysed by thymidine phosphorylase: PAC1_07180.
* dTTP => dTMP. dTTP + H2O <=> dTMP + Diphosphate (R11323, EC 3.6.1.-). Catalysed by nucleoside triphosphate pyrophosphatase: PAC1_08790.
* Inosine => Hypoxanthine. Inosine + H2O <=> Hypoxanthine + D-Ribose (R01770, EC 3.2.2.1). Catalysed by purine nucleosidase: PAC1_10510.
* Adenosine => Adenine. Adenosine + H2O <=> Adenine + D-Ribose (R01245, EC 3.2.2.1). Catalysed by purine nucleosidase: PAC1_10510.
* Adenosine <=> Adenine. Adenosine + Orthophosphate <=> Adenine + alpha-D-Ribose 1-phosphate (R01561, EC 2.4.2.1). Catalysed by purine-nucleoside phosphorylase: PAC1_08860; purine-nucleoside/S-methyl-5'-thioadenosine phosphorylase / adenosine deaminase: PAC1_04110.
* Xanthine => Xanthosine 5'-phosphate. Xanthosine 5'-phosphate + Diphosphate <=> Xanthine + 5-Phospho-alpha-D-ribose 1-diphosphate (R02142, EC 2.4.2.8). Catalysed by hypoxanthine phosphoribosyltransferase: PAC1_01380.
* Xanthosine 5'-phosphate => Xanthosine. Xanthosine 5'-phosphate + H2O <=> Xanthosine + Orthophosphate (R02719, EC 3.1.3.5). Catalysed by 5'-nucleotidase: PAC1_10615; 5'-nucleotidase: PAC1_09995.
* Xanthosine => Xanthine. Xanthosine + H2O <=> Xanthine + D-Ribose (R02143, EC 3.2.2.1). Catalysed by purine nucleosidase: PAC1_10510.
* Xanthosine <=> Xanthine. Xanthosine + Orthophosphate <=> Xanthine + alpha-D-Ribose 1-phosphate (R02297, EC 2.4.2.1). Catalysed by purine-nucleoside phosphorylase: PAC1_08860.
* ATP => dATP. ATP + Formate <=> dATP + CO2 + H2O (R11634, EC 1.1.98.6). Catalysed by ribonucleoside-triphosphate reductase (formate): PAC1_10875.
* GTP => dGTP. GTP + Formate <=> dGTP + CO2 + H2O (R11633, EC 1.1.98.6). Catalysed by ribonucleoside-triphosphate reductase (formate): PAC1_10875.
* UTP => UMP. UTP + H2O <=> UMP + Diphosphate (R00662, EC 3.6.1.-). Catalysed by nucleoside triphosphate pyrophosphatase: PAC1_08790.
* UTP => dUTP. UTP + Formate <=> dUTP + CO2 + H2O (R11635, EC 1.1.98.6). Catalysed by ribonucleoside-triphosphate reductase (formate): PAC1_10875.
* CTP => CMP. CTP + H2O <=> CMP + Diphosphate (R00515, EC 3.6.1.-). Catalysed by nucleoside triphosphate pyrophosphatase: PAC1_08790.
* CTP => dCTP. CTP + Formate <=> dCTP + CO2 + H2O (R11636, EC 1.1.98.6). Catalysed by ribonucleoside-triphosphate reductase (formate): PAC1_10875.
* Guanosine => Guanine. Guanosine + H2O <=> Guanine + D-Ribose (R01677, EC 3.2.2.1). Catalysed by purine nucleosidase: PAC1_10510.
* XTP => Xanthosine 5'-phosphate. XTP + H2O <=> Xanthosine 5'-phosphate + Diphosphate (R02720, EC 3.6.1.66). Catalysed by XTP/dITP diphosphohydrolase: PAC1_08605.
* dIDP <=> dITP. ATP + dIDP <=> ADP + dITP (R03530, EC 2.7.4.6). Catalysed by nucleoside-diphosphate kinase: ndk.
* dITP => 2'-Deoxyinosine 5'-phosphate. dITP + H2O <=> 2'-Deoxyinosine 5'-phosphate + Diphosphate (R03531, EC 3.6.1.66). Catalysed by XTP/dITP diphosphohydrolase: PAC1_08605.
* 2'-Deoxyinosine 5'-phosphate => Deoxyinosine. 2'-Deoxyinosine 5'-phosphate + H2O <=> Deoxyinosine + Orthophosphate (R12958, EC 3.1.3.5). Catalysed by 5'-nucleotidase: PAC1_10615; 5'-nucleotidase: PAC1_09995.
* Deoxyinosine <=> Hypoxanthine. Deoxyinosine + Orthophosphate <=> Hypoxanthine + 2-Deoxy-D-ribose 1-phosphate (R02748, EC 2.4.2.1). Catalysed by purine-nucleoside phosphorylase: PAC1_08860.
* IDP <=> ITP. ATP + IDP <=> ADP + ITP (R00722, EC 2.7.4.6). Catalysed by nucleoside-diphosphate kinase: ndk.
* dAMP <=> dADP. ATP + dAMP <=> ADP + dADP (R01547, EC 2.7.4.3). Catalysed by adenylate kinase: PAC1_09400.
* dAMP => Deoxyadenosine. dAMP + H2O <=> Deoxyadenosine + Orthophosphate (R02088, EC 3.1.3.5). Catalysed by 5'-nucleotidase: PAC1_10615; 5'-nucleotidase: PAC1_09995.
* Deoxyadenosine => Deoxyinosine. Deoxyadenosine + H2O <=> Deoxyinosine + Ammonia (R02556, EC 3.5.4.4). Catalysed by adenosine deaminase: PAC1_11595.
* Deoxyadenosine <=> Adenine. Deoxyadenosine + Orthophosphate <=> Adenine + 2-Deoxy-D-ribose 1-phosphate (R02557, EC 2.4.2.1). Catalysed by purine-nucleoside phosphorylase: PAC1_08860.

Modules complete in this genome:
* Adenine ribonucleotide biosynthesis, IMP => ADP,ATP (M00049)
* Guanine ribonucleotide biosynthesis, IMP => GDP,GTP (M00050)
* Pyrimidine ribonucleotide biosynthesis, UMP => UDP/UTP,CDP/CTP (M00052)
* Deoxyribonucleotide biosynthesis, ADP/GDP/CDP/UDP => dATP/dGTP/dCTP/dUTP (M00053)
* Pyrimidine deoxyribonucleotide biosynthesis, UDP => dTTP (M00938)
